One subsystem of Path2Models BMID000000141528, a genome-scale metabolic model of Rickettsia prowazekii str. Chernikova: 1 reaction and 1 gene.
The model assigns no subsystems; reactions are grouped by the KEGG pathway of their KEGG reaction, so a group may be only a fragment of its pathway. Arrows are two-way because the pipeline did not curate directions.

1. D-mannose 6-phosphate 1,6-phosphomutase, EC 5.4.2.8
   alpha-D-mannose 1-phosphate(2-) ⇌ D-mannopyranose 6-phosphate(2-)  (intracellular)
   Genes: M9W_02450
   KEGG R01818

Subsystem: Fructose and mannose metabolism